One subsystem of 892_or_mb1_mdr_rdr_dp_mb2_lib_bz_fix (JorgeAEP/JorgeEspejel_MasterThesis), a genome-scale metabolic model of an organism or community that the file does not name: 4 reactions and 8 genes.
The model file names no subsystems; reactions are grouped by the subsystem or pathway that their identifiers have in BiGG, VMH, KEGG or MetaCyc, so a group may be only a fragment of its pathway.

1. 4HGLSD, EC 1.2.1.88
   L 4 Hydroxyglutamate semialdehyde + H2O + NAD+ ⇌ L erythro 4 Hydroxyglutamate + 2 H+ + NADH  (cytosol)

2. Glyoxalate carboligase, EC 4.1.1.47
   2 Glyoxylate + H+ → 2-Hydroxy-3-oxopropanoate + CO2  (cytosol)
   Genes: OIDAAP_02612

3. Glycolate dehydrogenase (NAD), EC 1.1.1.26, 1.1.1.29, 1.1.1.79
   Glyoxylate + H+ + NADH → Glycolate + NAD+  (cytosol)
   Genes: OIDAAP_01573 or OIDAAP_02254 or OIDAAP_02858 or OIDAAP_03923 or OIDAAP_03935 or OIDAAP_05933

4. Glycolate dehydrogenase (NADP), EC 1.1.1.79
   Glyoxylate + H+ + NADPH → Glycolate + NADP+  (cytosol)
   Genes: OIDAAP_02858 or OIDAAP_03935 or OIDAAP_04440 or OIDAAP_05933

Subsystem: Glyoxylate Metabolism